A KEGG organism pathway
Organism: Stutzerimonas stutzeri DSM 10701 (Prokaryotes > Bacteria > other Gammaproteobacteria > Stutzerimonas)
Genes are placed on KEGG's reference pathway by orthology. The organism may not use every step.

[Reaction sequence 1]
1) Palmitoyl-CoA => trans-Hexadec-2-enoyl-CoA. Palmitoyl-CoA + FAD <=> trans-Hexadec-2-enoyl-CoA + FADH2 (R01279, EC 1.3.8.7, 1.3.99.-). Catalysed by acyl-CoA dehydrogenase: PSJM300_03100, PSJM300_06610, PSJM300_09375; acyl-CoA dehydrogenase: fadE (PSJM300_12295).
2) trans-Hexadec-2-enoyl-CoA <=> (S)-3-Hydroxyhexadecanoyl-CoA. (S)-3-Hydroxyhexadecanoyl-CoA <=> trans-Hexadec-2-enoyl-CoA + H2O (R04738, EC 4.2.1.17). Catalysed by 3-hydroxyacyl-CoA dehydrogenase / enoyl-CoA hydratase / 3-hydroxybutyryl-CoA epimerase / enoyl-CoA isomerase: fadB (PSJM300_06755).
3) (S)-3-Hydroxyhexadecanoyl-CoA <=> 3-Oxopalmitoyl-CoA. (S)-3-Hydroxyhexadecanoyl-CoA + NAD+ <=> 3-Oxopalmitoyl-CoA + NADH + H+ (R04737, EC 1.1.1.35). Catalysed by 3-hydroxyacyl-CoA dehydrogenase / enoyl-CoA hydratase / 3-hydroxybutyryl-CoA epimerase / enoyl-CoA isomerase: fadB; 3-hydroxyacyl-CoA dehydrogenase: PSJM300_18735.
4) 3-Oxopalmitoyl-CoA <=> Tetradecanoyl-CoA + Acetyl-CoA. Tetradecanoyl-CoA + Acetyl-CoA <=> CoA + 3-Oxopalmitoyl-CoA (R03991, EC 2.3.1.16). Catalysed by acetyl-CoA acyltransferase: PSJM300_06545, fadA (PSJM300_06760).
5) Tetradecanoyl-CoA => trans-Tetradec-2-enoyl-CoA. Tetradecanoyl-CoA + FAD <=> trans-Tetradec-2-enoyl-CoA + FADH2 (R03990, EC 1.3.8.7, 1.3.99.-). Catalysed by acyl-CoA dehydrogenase: PSJM300_03100, PSJM300_06610, PSJM300_09375; acyl-CoA dehydrogenase: fadE.
6) trans-Tetradec-2-enoyl-CoA <=> (S)-3-Hydroxytetradecanoyl-CoA. (S)-3-Hydroxytetradecanoyl-CoA <=> trans-Tetradec-2-enoyl-CoA + H2O (R04740, EC 4.2.1.17). Catalysed by 3-hydroxyacyl-CoA dehydrogenase / enoyl-CoA hydratase / 3-hydroxybutyryl-CoA epimerase / enoyl-CoA isomerase: fadB.
7) (S)-3-Hydroxytetradecanoyl-CoA <=> 3-Oxotetradecanoyl-CoA. (S)-3-Hydroxytetradecanoyl-CoA + NAD+ <=> 3-Oxotetradecanoyl-CoA + NADH (R04739, EC 1.1.1.35). Catalysed by 3-hydroxyacyl-CoA dehydrogenase / enoyl-CoA hydratase / 3-hydroxybutyryl-CoA epimerase / enoyl-CoA isomerase: fadB; 3-hydroxyacyl-CoA dehydrogenase: PSJM300_18735.
8) 3-Oxotetradecanoyl-CoA <=> Lauroyl-CoA + Acetyl-CoA. Lauroyl-CoA + Acetyl-CoA <=> CoA + 3-Oxotetradecanoyl-CoA (R03858, EC 2.3.1.16). Catalysed by acetyl-CoA acyltransferase: PSJM300_06545, fadA.
9) Lauroyl-CoA => 2-trans-Dodecenoyl-CoA. Lauroyl-CoA + FAD <=> 2-trans-Dodecenoyl-CoA + FADH2 (R03857, EC 1.3.8.7, 1.3.99.-). Catalysed by acyl-CoA dehydrogenase: PSJM300_03100, PSJM300_06610, PSJM300_09375; acyl-CoA dehydrogenase: fadE.
10) 2-trans-Dodecenoyl-CoA <=> (S)-3-Hydroxydodecanoyl-CoA. (S)-3-Hydroxydodecanoyl-CoA <=> 2-trans-Dodecenoyl-CoA + H2O (R04170, EC 4.2.1.17). Catalysed by 3-hydroxyacyl-CoA dehydrogenase / enoyl-CoA hydratase / 3-hydroxybutyryl-CoA epimerase / enoyl-CoA isomerase: fadB.
11) (S)-3-Hydroxydodecanoyl-CoA <=> 3-Oxododecanoyl-CoA. (S)-3-Hydroxydodecanoyl-CoA + NAD+ <=> 3-Oxododecanoyl-CoA + NADH + H+ (R04741, EC 1.1.1.35). Catalysed by 3-hydroxyacyl-CoA dehydrogenase / enoyl-CoA hydratase / 3-hydroxybutyryl-CoA epimerase / enoyl-CoA isomerase: fadB; 3-hydroxyacyl-CoA dehydrogenase: PSJM300_18735.
12) 3-Oxododecanoyl-CoA <=> Decanoyl-CoA + Acetyl-CoA. Decanoyl-CoA + Acetyl-CoA <=> CoA + 3-Oxododecanoyl-CoA (R04742, EC 2.3.1.16). Catalysed by acetyl-CoA acyltransferase: PSJM300_06545, fadA.
13) Decanoyl-CoA => trans-Dec-2-enoyl-CoA. Decanoyl-CoA + FAD <=> trans-Dec-2-enoyl-CoA + FADH2 (R04754, EC 1.3.8.7, 1.3.99.-). Catalysed by acyl-CoA dehydrogenase: PSJM300_03100, PSJM300_06610, PSJM300_09375; acyl-CoA dehydrogenase: fadE.
14) trans-Dec-2-enoyl-CoA <=> (S)-Hydroxydecanoyl-CoA. (S)-Hydroxydecanoyl-CoA <=> trans-Dec-2-enoyl-CoA + H2O (R04744, EC 4.2.1.17). Catalysed by 3-hydroxyacyl-CoA dehydrogenase / enoyl-CoA hydratase / 3-hydroxybutyryl-CoA epimerase / enoyl-CoA isomerase: fadB.
15) (S)-Hydroxydecanoyl-CoA <=> 3-Oxodecanoyl-CoA. (S)-Hydroxydecanoyl-CoA + NAD+ <=> 3-Oxodecanoyl-CoA + NADH + H+ (R04743, EC 1.1.1.35). Catalysed by 3-hydroxyacyl-CoA dehydrogenase: PSJM300_18735.
16) 3-Oxodecanoyl-CoA <=> Octanoyl-CoA + Acetyl-CoA. Octanoyl-CoA + Acetyl-CoA <=> CoA + 3-Oxodecanoyl-CoA (R03778, EC 2.3.1.16). Catalysed by acetyl-CoA acyltransferase: PSJM300_06545, fadA.
17) Octanoyl-CoA => trans-Oct-2-enoyl-CoA. Octanoyl-CoA + FAD <=> trans-Oct-2-enoyl-CoA + FADH2 (R03777, EC 1.3.8.7, 1.3.99.-). Catalysed by acyl-CoA dehydrogenase: PSJM300_03100, PSJM300_06610, PSJM300_09375; acyl-CoA dehydrogenase: fadE.
18) trans-Oct-2-enoyl-CoA <=> (S)-3-Hydroxyoctanoyl-CoA. (S)-3-Hydroxyoctanoyl-CoA <=> trans-Oct-2-enoyl-CoA + H2O (R04746, EC 4.2.1.17). Catalysed by 3-hydroxyacyl-CoA dehydrogenase / enoyl-CoA hydratase / 3-hydroxybutyryl-CoA epimerase / enoyl-CoA isomerase: fadB.
19) (S)-3-Hydroxyoctanoyl-CoA <=> 3-Oxooctanoyl-CoA. (S)-3-Hydroxyoctanoyl-CoA + NAD+ <=> 3-Oxooctanoyl-CoA + NADH + H+ (R04745, EC 1.1.1.35). Catalysed by 3-hydroxyacyl-CoA dehydrogenase / enoyl-CoA hydratase / 3-hydroxybutyryl-CoA epimerase / enoyl-CoA isomerase: fadB; 3-hydroxyacyl-CoA dehydrogenase: PSJM300_18735.
20) 3-Oxooctanoyl-CoA <=> Hexanoyl-CoA + Acetyl-CoA. Hexanoyl-CoA + Acetyl-CoA <=> CoA + 3-Oxooctanoyl-CoA (R04747, EC 2.3.1.16). Catalysed by acetyl-CoA acyltransferase: PSJM300_06545, fadA.
21) Hexanoyl-CoA => trans-Hex-2-enoyl-CoA. Hexanoyl-CoA + FAD <=> trans-Hex-2-enoyl-CoA + FADH2 (R04751, EC 1.3.8.1, 1.3.8.7, 1.3.99.-). Catalysed by butyryl-CoA dehydrogenase: PSJM300_09935; acyl-CoA dehydrogenase: PSJM300_03100, PSJM300_06610, PSJM300_09375; acyl-CoA dehydrogenase: fadE.
22) trans-Hex-2-enoyl-CoA <=> (S)-Hydroxyhexanoyl-CoA. (S)-Hydroxyhexanoyl-CoA <=> trans-Hex-2-enoyl-CoA + H2O (R04749, EC 4.2.1.17). Catalysed by 3-hydroxyacyl-CoA dehydrogenase / enoyl-CoA hydratase / 3-hydroxybutyryl-CoA epimerase / enoyl-CoA isomerase: fadB.
23) (S)-Hydroxyhexanoyl-CoA <=> 3-Oxohexanoyl-CoA. (S)-Hydroxyhexanoyl-CoA + NAD+ <=> 3-Oxohexanoyl-CoA + NADH + H+ (R04748, EC 1.1.1.35). Catalysed by 3-hydroxyacyl-CoA dehydrogenase / enoyl-CoA hydratase / 3-hydroxybutyryl-CoA epimerase / enoyl-CoA isomerase: fadB; 3-hydroxyacyl-CoA dehydrogenase: PSJM300_18735.
24) 3-Oxohexanoyl-CoA <=> Butanoyl-CoA + Acetyl-CoA. Acetyl-CoA + Butanoyl-CoA <=> CoA + 3-Oxohexanoyl-CoA (R01177, EC 2.3.1.16, 2.3.1.9). Catalysed by acetyl-CoA C-acetyltransferase: PSJM300_09940, PSJM300_19085; acetyl-CoA acyltransferase: PSJM300_06545, fadA.
25) Butanoyl-CoA => Crotonoyl-CoA. Butanoyl-CoA + FAD <=> FADH2 + Crotonoyl-CoA (R01175, EC 1.3.8.1, 1.3.8.7, 1.3.99.-). Catalysed by butyryl-CoA dehydrogenase: PSJM300_09935; acyl-CoA dehydrogenase: PSJM300_03100, PSJM300_06610, PSJM300_09375; acyl-CoA dehydrogenase: fadE.
26) Crotonoyl-CoA <=> (S)-3-Hydroxybutanoyl-CoA. (S)-3-Hydroxybutanoyl-CoA <=> Crotonoyl-CoA + H2O (R03026, EC 4.2.1.17). Catalysed by 3-hydroxyacyl-CoA dehydrogenase / enoyl-CoA hydratase / 3-hydroxybutyryl-CoA epimerase / enoyl-CoA isomerase: fadB.
27) (S)-3-Hydroxybutanoyl-CoA <=> Acetoacetyl-CoA. (S)-3-Hydroxybutanoyl-CoA + NAD+ <=> Acetoacetyl-CoA + NADH + H+ (R01975, EC 1.1.1.35). Catalysed by 3-hydroxyacyl-CoA dehydrogenase / enoyl-CoA hydratase / 3-hydroxybutyryl-CoA epimerase / enoyl-CoA isomerase: fadB; 3-hydroxyacyl-CoA dehydrogenase: PSJM300_18735.
28) Acetoacetyl-CoA <=> Acetyl-CoA. 2 Acetyl-CoA <=> CoA + Acetoacetyl-CoA (R00238, EC 2.3.1.16, 2.3.1.9). Catalysed by acetyl-CoA C-acetyltransferase: PSJM300_09940, PSJM300_19085; acetyl-CoA acyltransferase: PSJM300_06545, fadA.

[Further reactions]
Hexadecanoic acid <=> Palmitoyl-CoA. ATP + Hexadecanoic acid + CoA <=> AMP + Palmitoyl-CoA + Diphosphate (R01280, EC 6.2.1.3). Catalysed by long-chain-fatty-acid---CoA ligase: PSJM300_05070, PSJM300_05075.
(S)-3-Hydroxybutanoyl-CoA <=> (R)-3-Hydroxybutanoyl-CoA (R03276, EC 5.1.2.3). Catalysed by 3-hydroxyacyl-CoA dehydrogenase / enoyl-CoA hydratase / 3-hydroxybutyryl-CoA epimerase / enoyl-CoA isomerase: fadB.
Glutaryl-CoA => Crotonoyl-CoA. Glutaryl-CoA + FAD <=> FADH2 + Crotonoyl-CoA + CO2 (R02487, EC 1.3.8.6). Catalysed by glutaryl-CoA dehydrogenase: PSJM300_17440.
cis,cis-3,6-Dodecadienoyl-CoA <=> trans,cis-Lauro-2,6-dienoyl-CoA (R04756, EC 5.3.3.8). Catalysed by 3-hydroxyacyl-CoA dehydrogenase / enoyl-CoA hydratase / 3-hydroxybutyryl-CoA epimerase / enoyl-CoA isomerase: fadB.
Primary alcohol <=> Aldehyde. Primary alcohol + NAD+ <=> Aldehyde + NADH + H+ (R00623, EC 1.1.1.1). Catalysed by S-(hydroxymethyl)glutathione dehydrogenase / alcohol dehydrogenase: PSJM300_13870; alcohol dehydrogenase, propanol-preferring: PSJM300_10445.
Oxidized rubredoxin => Reduced rubredoxin. 2 Reduced rubredoxin + NAD+ + H+ <=> 2 Oxidized rubredoxin + NADH (R02000, EC 1.18.1.1). Catalysed by rubredoxin---NAD+ reductase: PSJM300_17460.

The pathway described above: Fatty acid degradation - Stutzerimonas stutzeri DSM 10701
KEGG pathway psj00071
Class: Metabolism > Lipid metabolism

[Modules complete in this genome]
beta-Oxidation, acyl-CoA synthesis (M00086)
beta-Oxidation (M00087)
